One subsystem of Path2Models BMID000000142603, a genome-scale metabolic model of Cyanobium gracile (strain ATCC 27147 / PCC 6307): 12 reactions and 10 genes.
The model assigns no subsystems; reactions are grouped by the KEGG pathway of their KEGG reaction, so a group may be only a fragment of its pathway. Arrows are two-way because the pipeline did not curate directions.

1. ATP:L-aspartate 4-phosphotransferase, EC 2.7.2.4
   ATP + L-aspartate(1-) <-> 4-phosphonato-L-aspartic acid(2-) + ADP  (intracellular)
   Genes: Cyagr_2280
   KEGG R00480

2. L-Aspartate-4-semialdehyde:NADP+ oxidoreductase (phosphorylating), EC 1.2.1.11
   H(+) + 4-phosphonato-L-aspartic acid(2-) + NADPH <-> L-aspartate 4-semialdehyde + NADP(+) + phosphate  (intracellular)
   Genes: Cyagr_2292
   KEGG R02291

3. L-Homoserine:NAD+ oxidoreductase, EC 1.1.1.3
   H(+) + NADH(2-) + L-aspartate 4-semialdehyde <-> L-homoserine zwitterion + NAD(+)  (intracellular)
   Genes: Cyagr_3271
   KEGG R01773

4. L-homoserine:NADP+ oxidoreductase, EC 1.1.1.3
   H(+) + L-aspartate 4-semialdehyde + NADPH <-> L-homoserine zwitterion + NADP(+)  (intracellular)
   Genes: Cyagr_3271
   KEGG R01775

5. 2,3,4,5-Tetrahydrodipicolinate:NADP+ oxidoreductase, EC 1.3.1.26
   H(+) + NADPH + (S)-2,3-dihydrodipicolinate <-> (S)-2,3,4,5-tetrahydrodipicolinate(2-) + NADP(+)  (intracellular)
   Genes: Cyagr_0791
   KEGG R04199

6. LL-2,6-diaminoheptanedioate:2-oxoglutarate aminotransferase, EC 2.6.1.83
   H(+) + H2O + (S)-2,3,4,5-tetrahydrodipicolinate(2-) + L-glutamate <-> 2-oxoglutarate + (2S,6S)-2,6-diaminopimelic acid dizwitterion  (intracellular)
   Genes: Cyagr_1874
   KEGG R07613

7. LL-2,6-Diaminoheptanedioate 2-epimerase, EC 5.1.1.7
   (2S,6S)-2,6-diaminopimelic acid dizwitterion <-> meso-2,6-diaminopimelic acid dizwitterion  (intracellular)
   Genes: Cyagr_0580
   KEGG R02735

8. meso-2,6-diaminoheptanedioate carboxy-lyase (L-lysine-forming), EC 4.1.1.20
   H(+) + meso-2,6-diaminopimelic acid dizwitterion <-> CO(2) + L-lysinium(1+)  (intracellular)
   Genes: Cyagr_0209
   KEGG R00451

9. UDP-N-acetylmuramoyl-L-alanyl-D-glutamate:(L)-meso-2,6-diaminoheptanedioate gamma-ligase (ADP-forming), EC 6.3.2.13
   H(+) + UDP-N-acetylmuramoyl-L-alanyl-D-gamma-glutamyl-meso-2,6-diaminoheptanedioate(4-) + ADP + phosphate <-> ATP + meso-2,6-diaminopimelic acid dizwitterion + UDP-N-acetylmuramoyl-L-alanyl-D-glutamate(4-)  (intracellular)
   Genes: Cyagr_1323
   KEGG R02788

10. 2,3,4,5-Tetrahydrodipicolinate:NAD+ oxidoreductase, EC 1.3.1.26
   H(+) + NADH(2-) + (S)-2,3-dihydrodipicolinate <-> (S)-2,3,4,5-tetrahydrodipicolinate(2-) + NAD(+)  (intracellular)
   Genes: Cyagr_0791
   KEGG R04198

11. L-aspartate-4-semialdehyde hydro-lyase [adding pyruvate and cyclizing; (2S,4S)-4-hydroxy-2,3,4,5-tetrahydrodipicolinate-forming], EC 4.3.3.-, 4.3.3.7
   pyruvate + L-aspartate 4-semialdehyde <-> H(+) + H2O + (4S)-4-hydroxy-2,3,4,5-tetrahydro-(2S)-dipicolinate  (intracellular)
   Genes: Cyagr_2291
   KEGG R10147

12. UDP-N-acetylmuramoyl-L-alanyl-D-glutamyl-meso-2,6-diaminoheptanedioate:D-alanyl-D-alanine ligase(ADP-forming), EC 6.3.2.10, 6.3.2.15
   H(+) + UDP-N-acetylmuramoyl-L-alanyl-D-glutamyl-6-carboxy-L-lysyl-D-alanyl-D-alanine + ADP + phosphate <-> UDP-N-acetylmuramoyl-L-alanyl-D-gamma-glutamyl-meso-2,6-diaminoheptanedioate(4-) + ATP + D-alanyl-D-alanine  (intracellular)
   Genes: Cyagr_0354
   KEGG R04617

Genes: Cyagr_2280, Cyagr_2292, Cyagr_3271, Cyagr_1874, Cyagr_0354, Cyagr_2291, Cyagr_0791, Cyagr_0580, Cyagr_0209, Cyagr_1323

Subsystem: Lysine biosynthesis